Inositol phosphate metabolism in Bacillus cereus BDRD ST196
Subsystem of AGORA2 Bacillus cereus BDRD ST196, a genome-scale metabolic model of Bacillus cereus BDRD ST196, version 2.01. It holds 11 reactions and 9 genes.

1. Myo-Inositol 1-Phosphatase (MI1PP), EC 3.1.3.25
   H2O + 1D-myo-inositol 1-phosphate(2-) => myo-inositol + phosphate  (cytosol)
   Genes: BCERE0014_RS17380

2. inositol 2 dehydrogenase (INS2D), EC 1.1.1.18
   myo-inositol + NAD+ => 2-Inosose + H+ + NADH  (cytosol)
   Genes: WP_002032003.1

3. 2-Inosose dehydratase (2INSD), EC 4.2.1.44
   2-Inosose => D-2,3-Diketo 4-deoxy-epi-inositol + H2O  (cytosol)
   Genes: BCERE0014_RS10960

4. D-2,3-Diketo 4-deoxy-epi-inositol dehydratase (DKDID), EC 3.7.1
   D-2,3-Diketo 4-deoxy-epi-inositol + H2O => 2-deoxy-5-keto-D-gluconic acid + H+  (cytosol)
   Genes: BCERE0014_RS10965

5. 5-deoxy-glucuronate isomerase (EC 5.3.1.-) (5DGCLURI), EC 5.3.1.30
   5-Deoxy glucuronic acid <=> 2-deoxy-5-keto-D-gluconic acid  (cytosol)
   Genes: WP_002031997.1 or BCERE0014_RS10950

6. 2-Deoxy-5-Keto-D-gluconate kinase (D5KGK), EC 2.7.1.92
   ATP + 2-deoxy-5-keto-D-gluconic acid => ADP + 6-phosphonato-5-dehydro-2-deoxy-D-gluconate(3-) + H+  (cytosol)
   Genes: (WP_002031997.1 or BCERE0014_RS10950) and BCERE0014_RS10975

7. 2-Deoxy-5-keto-D-gluconate 6-phosphate aldolase (D5KGPA), EC 4.1.2.29
   6-phosphonato-5-dehydro-2-deoxy-D-gluconate(3-) => Dihydroxyacetone phosphate + 3-oxopropanoate  (cytosol)
   Genes: BCERE0014_RS10955

8. D-2,3-Dikety 4-deoxy-epi-inisitol dehydratase (DKDID2), EC 3.7.1.22
   D-2,3-Diketo 4-deoxy-epi-inositol + H2O => 5-Deoxy glucuronic acid + H+  (cytosol)
   Genes: BCERE0014_RS10965

9. Myo-Inositol 3-Phosphatase (MI3PP), EC 3.1.3.25
   H2O + 1D-myo-inositol 3-phosphate(2-) => myo-inositol + phosphate  (cytosol)
   Genes: BCERE0014_RS17380

10. Myo-Inositol 4-Phosphatase (MI4PP), EC 3.1.3.25
   H2O + 1D-myo-inositol 4-phosphate(2-) => myo-inositol + phosphate  (cytosol)
   Genes: BCERE0014_RS17380

11. ATP:1-phosphatidyl-1D-myo-inositol-4-phosphate 5-phosphotransferase (PMIPPT)
   ATP + 1-phosphatidyl-1D-myo-inositol 4-phosphate(3-) <=> ADP + H+ + phosphatidylinositol 4,5-bisphosphate  (cytosol)
   Genes: WP_002129082.1